bile acid 7beta-dehydroxylation in an organism or community that the file does not name
Subsystem of SRR22360832_bin.28 (ParkinsonLab/Chicken_microbiome), a genome-scale metabolic model of an organism or community that the file does not name. It holds 6 reactions and 2 genes.

- NAD + Lithocholate ⇌ H+ + NADH + 3-Oxo-5beta-cholanate in the cytosol. 3alpha-Hydroxy-5beta-cholanate:NAD+ oxidoreductase (EC 1.1.1.52), encoded by k141_171722_75997_74402.
- NAD + Cholate ⇌ H+ + NADH + (5beta,7alpha,12alpha)-7,12-dihydroxy-3-oxocholan-24-oate in the cytosol. 3,7,12-trioxo-5beta-cholanate dehydrogenase (EC 1.1.1.52), encoded by k141_171722_75997_74402.
- H+ + NADH + 12alpha-Hydroxy-3-oxochola-4,6-dienoate → NAD + 12-alpha-hydroxy-3 oxochol-4-enoate in the cytosol. 3-dehydro-bile acid Δ4,6-reductase (EC 1.3.1.116), encoded by k141_157282_12145_10214.
- NAD + Deoxycholate ⇌ H+ + NADH + (5beta,12alpha)-12-hydroxy-3-oxocholan-24-oate in the cytosol. 3alpha-hydroxycholanate dehydrogenase (NAD+) utilizing DCA (EC 1.1.1.52), encoded by k141_171722_75997_74402.
- NAD [cytosol] + Cholate [extracellular space] ⇌ H+ [cytosol] + NADH [cytosol] + (5beta,7alpha,12alpha)-7,12-dihydroxy-3-oxocholan-24-oate [extracellular space]. 3-alpha hydroxysteroid dehydrogenase, NAD+ dependent (EC 1.1.1.52), encoded by k141_171722_75997_74402.
- H+ + NADH + 3-oxochol-4,6-dienoate-c0 → NAD + 3-oxochol-4-en-24-oate-c0 in the cytosol. 3-dehydro-bile acid Δ4,6-reductase (EC 1.3.1.116), encoded by k141_157282_12145_10214.

Genes: k141_171722_75997_74402, k141_157282_12145_10214